SRR9274987.asm1 (Gibbons-Lab/2021_microbiome_course_data): Reactions with no subsystem
Organism: an organism or community that the file does not name
46 reactions and 29 genes.

1. Aryl alcohol dehydrogenase (AALDH)
   NADH + Phenylacetaldehyde ⇌ NAD+ + Phenylethyl alcohol  (cytosol)
   Genes: k141_82_32

2. Phosphomethylpyrimidine synthase (AHMMPS2)
   5-amino-1-(5-phospho-D-ribosyl)imidazole + S-Adenosyl-L-methionine → 4-Amino-2-methyl-5-phosphomethylpyrimidine + Carbon monoxide + 5'-Deoxyadenosine + Formate + H+ + L-Methionine  (cytosol)
   Genes: k141_17_72

3. 4-amino-5-hydroxymethyl-2-methylpyrimidine 5-phosphotransferase (ATP) (AHMMPDPT)
   4-Amino-2-methyl-5-phosphomethylpyrimidine + ATP → 2-Methyl-4-amino-5-hydroxymethylpyrimidine diphosphate + ADP + H+  (cytosol)

4. Biomass reaction (Growth)
   0.000223 10-Formyltetrahydrofolate + 0.513689 L-Alanine + 0.000223 S-Adenosyl-L-methionine + 0.295792 L-Arginine + 0.241055 L-Asparagine + 0.241055 L-Aspartate + 54.1248 ATP + 0.005205 Calcium + 0.005205 Chloride + 0.000576 CoA + 0.0001 Co2+ + 0.133508 CTP + 0.000709 Copper + 0.09158 L-Cysteine + 0.026166 DATP + 0.027017 DCTP + 0.027017 DGTP + 0.026166 DTTP + 0.000223 FAD + 0.006715 Fe2+ + 0.007808 Iron (Fe3+) + 0.26316 L-Glutamine + 0.26316 L-Glutamate + 0.612638 Glycine + 0.215096 GTP + 48.6015 H2O + 0.094738 L-Histidine + 0.290529 L-Isoleucine + 0.195193 Potassium + 0.450531 L-Leucine + 0.343161 L-Lysine + 0.153686 L-Methionine + 0.008675 Magnesium + 0.000223 5,10-Methylenetetrahydrofolate + 0.000691 Manganese + 0.0001 Menaquinol 8 + 0.001831 NAD+ + 0.000447 NADP+ + 0.185265 L-Phenylalanine + 0.221055 L-Proline + 0.000223 Pyridoxal 5'-phosphate + 0.000223 Riboflavin C17H20N4O6 + 0.215792 L-Serine + 0.004338 Sulfate + 0.000223 5,6,7,8-Tetrahydrofolate + 0.000223 Thiamine diphosphate + 0.253687 L-Threonine + 0.056843 L-Tryptophan + 0.137896 L-Tyrosine + 0.1 Undecaprenyl-diphospho-N-acetylmuramoyl-(N-acetylglucosamine)-L-ala-D-glu-meso-2,6-diaminopimeloyl-D-ala-D-ala + 0.144104 UTP + 0.423162 L-Valine + 0.000341 Zinc → 53.95 ADP + 53.95 H+ + 53.9457 Phosphate + 0.773903 Diphosphate  (cytosol)

5. Phosphoribosylaminoimidazole carboxylase (AIRCra)
   5-amino-1-(5-phospho-D-ribosyl)imidazole + ATP + CO2 + H2O → 5-Carboxyamino-1-(5-phospho-D-ribosyl)imidazole + ADP + 2 H+ + Phosphate  (cytosol)
   Genes: k141_74_46

6. Phosphoribosylaminoimidazole carboxymutase (AIRCrb)
   5-Carboxyamino-1-(5-phospho-D-ribosyl)imidazole → 5-amino-1-(5-phospho-D-ribosyl)imidazole-4-carboxylate  (cytosol)
   Genes: k141_74_47

7. Anthranilate synthase (NH3) (ANSN)
   Chorismate + Ammonia → Anthranilate + H2O + Pyruvate  (cytosol)
   Genes: k141_15_35 and k141_22_9

8. Pyruvate acetaldehydetransferase (decarboxylating) (ACLSa_1)
   2 H+ + Pyruvate + Thiamine diphosphate → 2-(alpha-Hydroxyethyl)thiamine diphosphate + CO2  (cytosol)
   Genes: k141_18_55 and k141_18_56

9. 2-aceto-2-hydroxybutanoate synthase (ACHBS2)
   2-(alpha-Hydroxyethyl)thiamine diphosphate + 2-Oxobutanoate → (S)-2-Aceto-2-hydroxybutanoate + H+ + Thiamine diphosphate  (cytosol)
   Genes: k141_18_55 and k141_18_56

10. PDC
   2-(alpha-Hydroxyethyl)thiamine diphosphate ⇌ Acetaldehyde + Thiamine diphosphate  (cytosol)

11. Acetolactate synthase (ACLSb_1)
   2-(alpha-Hydroxyethyl)thiamine diphosphate + Pyruvate → (S)-2-Acetolactate + H+ + Thiamine diphosphate  (cytosol)
   Genes: k141_18_55 and k141_18_56

12. L-asparaginase (ASNN_1)
   L-Asparagine + H2O → L-Aspartate + H+ + Ammonia  (cytosol)
   Genes: k141_33_17

13. L-aspartate oxidase (deaminating; oxaloacetate) (ASPO5_2)
   L-Aspartate + H2O + O2 → Hydrogen peroxide + H+ + Ammonia + Oxaloacetate  (cytosol)
   Genes: k141_52_36

14. Creatinine amidohydrolase (CRTNh), EC 3.5.2.10
   Creatinine + H2O → Creatine cytosol  (cytosol)
   Genes: k141_59_43

15. CTP synthase (NH3) (CTPS1_2)
   ATP + Ammonia + UTP → ADP + CTP + H+ + Phosphate  (cytosol)
   Genes: k141_65_23

16. Cysteine lyase (nadph) (CYSLY3)
   L-Cysteine + H+ + NADPH → L-Alanine + Hydrogen sulfide + NADP+  (cytosol)
   Genes: k141_65_18

17. FGFT
   N2-Formyl-N1-(5-phospho-D-ribosyl)glycinamide + 2 H+ + 5,6,7,8-Tetrahydrofolate → N1-(5-Phospho-D-ribosyl)glycinamide + H2O + 5,10-Methenyltetrahydrofolate  (cytosol)
   Genes: k141_74_21

18. Flavodoxin reductase (NADPH) (FLDR), EC 1.19.1.1
   Flavodoxin (oxidized) - obsolete + H+ + NADPH → Flavodoxin (reduced) - obsolete + NADP+  (cytosol)

19. Aldose 1 epimerase (GALM)
   D-Galactose ⇌ Alpha D galactose  (cytosol)

20. Galactokinase (GALK2)
   Alpha D galactose + ATP → ADP + Alpha-D-Galactose 1-phosphate + H+  (cytosol)
   Genes: k141_80_25

21. Glutamine synthetase (GLNS_1)
   ATP + L-Glutamate + Ammonia → ADP + L-Glutamine + Phosphate  (cytosol)
   Genes: k141_20_11

22. Glutamyl tRNA synthetase (GLUTRS_2)
   ATP + L-Glutamate + TRNA (Glu) → AMP + L-Glutamyl-tRNA(Glu) + Diphosphate  (cytosol)
   Genes: k141_38_2

23. Glycine oxidase (GOX)
   Glycine + H2O + O2 → Glyoxylate + Hydrogen peroxide + H+ + Ammonia  (cytosol)
   Genes: k141_20_32

24. Glutaredoxin reductase (GRXR), EC 1.8.4.2
   Glutaredoxin (oxidized) + 2 Reduced glutathione → Glutaredoxin (reduced) + Oxidized glutathione  (cytosol)

25. Carboxylic acid dissociation (H2CO3D2)
   H+ + Bicarbonate ⇌ Carbonic acid  (cytosol)
   Genes: none (spontaneous)

26. Histidinol dehydrogenase (HISTDa_1)
   L-Histidinol + NAD+ → 2 H+ + L-Histidinal + NADH  (cytosol)
   Genes: k141_2_37

27. Histidinal dehydrogenase (HISTDb_1)
   H2O + L-Histidinal + NAD+ → H+ + L-Histidine + NADH  (cytosol)
   Genes: k141_2_37

28. Hydroxymethylbilane synthase (HMBS_1)
   H2O + 4 Porphobilinogen → 4 H+ + Hydroxymethylbilane + 4 Ammonia  (cytosol)

29. 2C-methyl-D-erythritol 2,4 cyclodiphosphate dehydratase (FRDX) (MECDPDH3_syn)
   2-C-methyl-D-erythritol 2,4-cyclodiphosphate + 2 Reduced ferredoxin + H+ → 2 Oxidized ferredoxin + 1-hydroxy-2-methyl-2-(E)-butenyl 4-diphosphate + H2O  (cytosol)
   Genes: k141_17_55

30. NADH peroxidase (NADHPO), EC 1.11.1.1
   Hydrogen peroxide + H+ + NADH → 2 H2O + NAD+  (cytosol)
   Genes: k141_11_31 or k141_15_12 or (k141_15_12 and k141_15_13)

31. NADH oxidase (NOX), EC 1.6.3.1, 1.6.3.3
   H+ + NADH + O2 → Hydrogen peroxide + NAD+  (cytosol)
   Genes: k141_11_31

32. Prenyl transferase (PREN)
   Farnesyl diphosphate + 4 Isopentenyl diphosphate → All-trans-Heptaprenyl diphosphate + 4 Diphosphate  (cytosol)
   Genes: k141_55_2

33. L-threonine deaminase (THRD_L_1)
   L-Threonine → 2-Oxobutanoate + H+ + Ammonia  (cytosol)
   Genes: k141_14_14

34. Tryptophan synthase (TRPS3_1)
   C'-(3-Indolyl)-glycerol 3-phosphate → Glyceraldehyde 3-phosphate + Indole  (cytosol)
   Genes: k141_70_22 and k141_70_23

35. Tryptophan synthase (TRPS2_1)
   Indole + L-Serine ⇌ H2O + L-Tryptophan  (cytosol)
   Genes: k141_70_22 and k141_70_23

36. Aromatic amino acid aminotransferase phenylalanine (araphe3)
   Indolepyruvate + L-Phenylalanine ⇌ Phenylpyruvate + L-Tryptophan  (cytosol)
   Genes: k141_45_4

37. Aromatic amino acid aminotransferase phenylalanine (araphe1)
   4-Methyl-2-oxopentanoate + L-Phenylalanine ⇌ L-Leucine + Phenylpyruvate  (cytosol)
   Genes: k141_45_4

38. Aromatic amino acid aminotransferase tryptophan (aratry1)
   4-Methyl-2-oxopentanoate + L-Tryptophan ⇌ Indolepyruvate + L-Leucine  (cytosol)
   Genes: k141_45_4

39. Aromatic amino acid aminotransferase tryptophan (aratry2)
   (S)-3-Methyl-2-oxopentanoate + L-Tryptophan ⇌ L-Isoleucine + Indolepyruvate  (cytosol)
   Genes: k141_45_4

40. Aromatic amino acid aminotransferase phenylalanine (araphe2)
   (S)-3-Methyl-2-oxopentanoate + L-Phenylalanine ⇌ L-Isoleucine + Phenylpyruvate  (cytosol)
   Genes: k141_45_4

41. Aromatic amino acid aminotransferase tyrosine (aratyr2)
   (S)-3-Methyl-2-oxopentanoate + L-Tyrosine ⇌ 3-(4-Hydroxyphenyl)pyruvate + L-Isoleucine  (cytosol)
   Genes: k141_45_4

42. Aromatic amino acid aminotransferase tyrosine (aratyr1)
   4-Methyl-2-oxopentanoate + L-Tyrosine ⇌ 3-(4-Hydroxyphenyl)pyruvate + L-Leucine  (cytosol)
   Genes: k141_45_4

43. Aromatic amino acid aminotransferase tyrosine (aratyr3)
   Phenylpyruvate + L-Tyrosine ⇌ 3-(4-Hydroxyphenyl)pyruvate + L-Phenylalanine  (cytosol)
   Genes: k141_45_4

44. Aromatic amino acid aminotransferase tyrosine (aratyr4)
   Indolepyruvate + L-Tyrosine ⇌ 3-(4-Hydroxyphenyl)pyruvate + L-Tryptophan  (cytosol)
   Genes: k141_45_4

45. L-phenylalanine oxidoreductase (decarboxylating) (PHEOR)
   O2 + L-Phenylalanine → CO2 + H2O + 2 Phenylacetamide  (cytosol)

46. Amidase (AMID2_1)
   H2O + 2 Phenylacetamide → H+ + Ammonia + Phenylacetic acid  (cytosol)
   Genes: k141_25_10